Biosynthesis of amino acids - Virgibacillus salidurans
KEGG pathway vik01230
Organism: Virgibacillus salidurans (Prokaryotes > Bacteria > Bacilli > Virgibacillus)
Derived from the reference map by orthology, which does not show that the pathway is active here.
Class: Pathway map

This map presents a modular architecture of the biosynthesis pathways of twenty amino acids, which may be viewed as consisting of the core part and its extensions. The core part is the KEGG module for conversion of three-carbon compounds from glyceraldehyde-3P to pyruvate, together with the pathways around serine and glycine. This KEGG module is the most conserved one in the KEGG MODULE database and is found in almost all the completely sequenced genomes. The extensions are the pathways containing the reaction modules RM001, RM033, RM032, and RM002 for biosynthesis of branched-chain amino acids (left) and basic amino acids (bottom), and the pathways for biosynthesis of histidine and aromatic amino acids (top right). It is interesting to note that the so-called essential amino acids that cannot be synthesized in human and other organisms generally appear in these extensions. Furthermore, the bottom extension of basic amino acids appears to be most divergent containing multiple pathways for lysine biosynthesis and multiple gene sets for arginine biosynthesis.

## Valine/isoleucine biosynthesis, pyruvate => valine / 2-oxobutanoate => isoleucine (module M00019, complete in this genome)
1. Pyruvate => (S)-2-Acetolactate. (S)-2-Acetolactate + CO2 <=> 2 Pyruvate (R00226, EC 2.2.1.6). Catalysed by acetolactate synthase I/II/III large subunit: KFZ58_05070; acetolactate synthase I/III small subunit: ilvN (KFZ58_13630).
2. (S)-2-Acetolactate <=> 3-Hydroxy-3-methyl-2-oxobutanoic acid (R05071, EC 1.1.1.86). Catalysed by ketol-acid reductoisomerase: ilvC (KFZ58_13625).
3. 3-Hydroxy-3-methyl-2-oxobutanoic acid => (R)-2,3-Dihydroxy-3-methylbutanoate. (R)-2,3-Dihydroxy-3-methylbutanoate + NADP+ <=> 3-Hydroxy-3-methyl-2-oxobutanoic acid + NADPH + H+ (R04440, EC 1.1.1.86). Catalysed by ketol-acid reductoisomerase: ilvC.
- Alternative to steps 2-3: (S)-2-Acetolactate => (R)-2,3-Dihydroxy-3-methylbutanoate. (R)-2,3-Dihydroxy-3-methylbutanoate + NADP+ <=> (S)-2-Acetolactate + NADPH + H+ (R04439, EC 1.1.1.86). Catalysed by ketol-acid reductoisomerase: ilvC.
4. (R)-2,3-Dihydroxy-3-methylbutanoate => 3-Methyl-2-oxobutanoic acid. (R)-2,3-Dihydroxy-3-methylbutanoate <=> 3-Methyl-2-oxobutanoic acid + H2O (R04441, EC 4.2.1.9). Catalysed by dihydroxy-acid dehydratase: ilvD (KFZ58_13640).
5. 3-Methyl-2-oxobutanoic acid <=> L-Valine. L-Valine + 2-Oxoglutarate <=> 3-Methyl-2-oxobutanoic acid + L-Glutamate (R01214, EC 2.6.1.42). Catalysed by branched-chain amino acid aminotransferase: KFZ58_13655.
6. New starting compound: 2-Oxobutanoate => (S)-2-Aceto-2-hydroxybutanoate. Pyruvate + 2-Oxobutanoate <=> (S)-2-Aceto-2-hydroxybutanoate + CO2 (R08648, EC 2.2.1.6). Catalysed by acetolactate synthase I/II/III large subunit: KFZ58_05070; acetolactate synthase I/III small subunit: ilvN.
7. (S)-2-Aceto-2-hydroxybutanoate <=> (R)-3-Hydroxy-3-methyl-2-oxopentanoate (R05069, EC 1.1.1.86). Catalysed by ketol-acid reductoisomerase: ilvC.
8. (R)-3-Hydroxy-3-methyl-2-oxopentanoate => (R)-2,3-Dihydroxy-3-methylpentanoate. (R)-2,3-Dihydroxy-3-methylpentanoate + NADP+ <=> (R)-3-Hydroxy-3-methyl-2-oxopentanoate + NADPH + H+ (R05068, EC 1.1.1.86). Catalysed by ketol-acid reductoisomerase: ilvC.
9. (R)-2,3-Dihydroxy-3-methylpentanoate => (S)-3-Methyl-2-oxopentanoic acid. (R)-2,3-Dihydroxy-3-methylpentanoate <=> (S)-3-Methyl-2-oxopentanoic acid + H2O (R05070, EC 4.2.1.9). Catalysed by dihydroxy-acid dehydratase: ilvD.
10. (S)-3-Methyl-2-oxopentanoic acid <=> L-Isoleucine. L-Isoleucine + 2-Oxoglutarate <=> (S)-3-Methyl-2-oxopentanoic acid + L-Glutamate (R02199, EC 2.6.1.42). Catalysed by branched-chain amino acid aminotransferase: KFZ58_13655.

## Lysine biosynthesis, DAP aminotransferase pathway, aspartate => lysine (module M00527, complete in this genome)
1. L-Aspartate => 4-Phospho-L-aspartate. ATP + L-Aspartate <=> ADP + 4-Phospho-L-aspartate (R00480, EC 2.7.2.4). Catalysed by aspartate kinase: dapG (KFZ58_09080), KFZ58_10120.
2. 4-Phospho-L-aspartate => L-Aspartate 4-semialdehyde. L-Aspartate 4-semialdehyde + Orthophosphate + NADP+ <=> 4-Phospho-L-aspartate + NADPH + H+ (R02291, EC 1.2.1.11). Catalysed by aspartate-semialdehyde dehydrogenase: asd (KFZ58_09075).
3. L-Aspartate 4-semialdehyde => (2S,4S)-4-Hydroxy-2,3,4,5-tetrahydrodipicolinate. L-Aspartate 4-semialdehyde + Pyruvate <=> (2S,4S)-4-Hydroxy-2,3,4,5-tetrahydrodipicolinate + H2O (R10147, EC 4.3.3.7). Catalysed by 4-hydroxy-tetrahydrodipicolinate synthase: dapA (KFZ58_09085).
4. (2S,4S)-4-Hydroxy-2,3,4,5-tetrahydrodipicolinate => 2,3,4,5-Tetrahydrodipicolinate. 2,3,4,5-Tetrahydrodipicolinate + NAD+ + H2O <=> (2S,4S)-4-Hydroxy-2,3,4,5-tetrahydrodipicolinate + NADH + H+ (R04198, EC 1.17.1.8). Catalysed by 4-hydroxy-tetrahydrodipicolinate reductase: KFZ58_09615. Alternatively: 2,3,4,5-Tetrahydrodipicolinate + NADP+ + H2O <=> (2S,4S)-4-Hydroxy-2,3,4,5-tetrahydrodipicolinate + NADPH + H+ (R04199, EC 1.17.1.8). Catalysed by 4-hydroxy-tetrahydrodipicolinate reductase: KFZ58_09615.
5. 2,3,4,5-Tetrahydrodipicolinate => LL-2,6-Diaminoheptanedioate. LL-2,6-Diaminoheptanedioate + 2-Oxoglutarate <=> 2,3,4,5-Tetrahydrodipicolinate + L-Glutamate + H2O (R07613, EC 2.6.1.83). Catalysed by LL-diaminopimelate aminotransferase: KFZ58_05065, KFZ58_12355.
6. LL-2,6-Diaminoheptanedioate <=> meso-2,6-Diaminoheptanedioate (R02735, EC 5.1.1.7). Catalysed by diaminopimelate epimerase: KFZ58_12350.
7. meso-2,6-Diaminoheptanedioate => L-Lysine. meso-2,6-Diaminoheptanedioate <=> L-Lysine + CO2 (R00451, EC 4.1.1.20). Catalysed by diaminopimelate decarboxylase: lysA (KFZ58_09915).

## Histidine biosynthesis, PRPP => histidine (module M00026, complete in this genome)
1. 5-Phospho-alpha-D-ribose 1-diphosphate => 1-(5-Phospho-D-ribosyl)-ATP. 1-(5-Phospho-D-ribosyl)-ATP + Diphosphate <=> ATP + 5-Phospho-alpha-D-ribose 1-diphosphate (R01071, EC 2.4.2.17). Catalysed by ATP phosphoribosyltransferase: KFZ58_02995.
2. 1-(5-Phospho-D-ribosyl)-ATP => Phosphoribosyl-AMP. 1-(5-Phospho-D-ribosyl)-ATP + H2O <=> Phosphoribosyl-AMP + Diphosphate (R04035, EC 3.6.1.31). Catalysed by phosphoribosyl-AMP cyclohydrolase / phosphoribosyl-ATP pyrophosphohydrolase: KFZ58_02965.
3. Phosphoribosyl-AMP => 5-(5-Phospho-D-ribosylaminoformimino)-1-(5-phosphoribosyl)-imidazole-4-carboxamide. Phosphoribosyl-AMP + H2O <=> 5-(5-Phospho-D-ribosylaminoformimino)-1-(5-phosphoribosyl)-imidazole-4-carboxamide (R04037, EC 3.5.4.19). Catalysed by phosphoribosyl-AMP cyclohydrolase / phosphoribosyl-ATP pyrophosphohydrolase: KFZ58_02965.
4. 5-(5-Phospho-D-ribosylaminoformimino)-1-(5-phosphoribosyl)-imidazole-4-carboxamide <=> N-(5'-Phospho-D-1'-ribulosylformimino)-5-amino-1-(5''-phospho-D-ribosyl)-4-imidazolecarboxamide (R04640, EC 5.3.1.16). Catalysed by phosphoribosylformimino-5-aminoimidazole carboxamide ribotide isomerase: hisA (KFZ58_02975).
5. N-(5'-Phospho-D-1'-ribulosylformimino)-5-amino-1-(5''-phospho-D-ribosyl)-4-imidazolecarboxamide => D-erythro-1-(Imidazol-4-yl)glycerol 3-phosphate. N-(5'-Phospho-D-1'-ribulosylformimino)-5-amino-1-(5''-phospho-D-ribosyl)-4-imidazolecarboxamide + L-Glutamine <=> D-erythro-1-(Imidazol-4-yl)glycerol 3-phosphate + 1-(5'-Phosphoribosyl)-5-amino-4-imidazolecarboxamide + L-Glutamate (R04558, EC 4.3.2.10). Catalysed by imidazole glycerol-phosphate synthase subunit HisF: hisF (KFZ58_02970); imidazole glycerol-phosphate synthase subunit HisH: hisH (KFZ58_02980).
6. D-erythro-1-(Imidazol-4-yl)glycerol 3-phosphate => 3-(Imidazol-4-yl)-2-oxopropyl phosphate. D-erythro-1-(Imidazol-4-yl)glycerol 3-phosphate <=> 3-(Imidazol-4-yl)-2-oxopropyl phosphate + H2O (R03457, EC 4.2.1.19). Catalysed by imidazoleglycerol-phosphate dehydratase: hisB (KFZ58_02985).
7. 3-(Imidazol-4-yl)-2-oxopropyl phosphate => L-Histidinol phosphate. L-Histidinol phosphate + 2-Oxoglutarate <=> 3-(Imidazol-4-yl)-2-oxopropyl phosphate + L-Glutamate (R03243, EC 2.6.1.9). Catalysed by histidinol-phosphate aminotransferase: KFZ58_02960, hisC (KFZ58_09685).
8. L-Histidinol phosphate => L-Histidinol. L-Histidinol phosphate + H2O <=> L-Histidinol + Orthophosphate (R03013, EC 3.1.3.15). Catalysed by histidinol-phosphatase (PHP family): KFZ58_03005.
9. L-Histidinol => L-Histidinal. L-Histidinol + NAD+ <=> L-Histidinal + NADH + H+ (R03012, EC 1.1.1.23). Catalysed by histidinol dehydrogenase: hisD (KFZ58_02990).
10. L-Histidinal => L-Histidine. L-Histidinal + H2O + NAD+ <=> L-Histidine + NADH + H+ (R01163, EC 1.1.1.23). Catalysed by histidinol dehydrogenase: hisD.

## Shikimate pathway, phosphoenolpyruvate + erythrose-4P => chorismate (module M00022, complete in this genome)
1. Phosphoenolpyruvate + D-Erythrose 4-phosphate => 2-Dehydro-3-deoxy-D-arabino-heptonate 7-phosphate. Phosphoenolpyruvate + D-Erythrose 4-phosphate + H2O <=> 2-Dehydro-3-deoxy-D-arabino-heptonate 7-phosphate + Orthophosphate (R01826, EC 2.5.1.54). Catalysed by 3-deoxy-7-phosphoheptulonate synthase / chorismate mutase: KFZ58_11760.
2. 2-Dehydro-3-deoxy-D-arabino-heptonate 7-phosphate => 3-Dehydroquinate. 2-Dehydro-3-deoxy-D-arabino-heptonate 7-phosphate <=> 3-Dehydroquinate + Orthophosphate (R03083, EC 4.2.3.4). Catalysed by 3-dehydroquinate synthase: aroB (KFZ58_09695).
3. 3-Dehydroquinate => 3-Dehydroshikimate. 3-Dehydroquinate <=> 3-Dehydroshikimate + H2O (R03084, EC 4.2.1.10). Catalysed by 3-dehydroquinate dehydratase I: KFZ58_18205.
4. 3-Dehydroshikimate => Shikimate. Shikimate + NADP+ <=> 3-Dehydroshikimate + NADPH + H+ (R02413, EC 1.1.1.25). Catalysed by shikimate dehydrogenase: aroE (KFZ58_10740).
5. Shikimate => Shikimate 3-phosphate. ATP + Shikimate <=> ADP + Shikimate 3-phosphate (R02412, EC 2.7.1.71). Catalysed by shikimate kinase: KFZ58_12875.
6. Shikimate 3-phosphate => 5-O-(1-Carboxyvinyl)-3-phosphoshikimate. Phosphoenolpyruvate + Shikimate 3-phosphate <=> Orthophosphate + 5-O-(1-Carboxyvinyl)-3-phosphoshikimate (R03460, EC 2.5.1.19). Catalysed by 3-phosphoshikimate 1-carboxyvinyltransferase: aroA (KFZ58_09675).
7. 5-O-(1-Carboxyvinyl)-3-phosphoshikimate => Chorismate. 5-O-(1-Carboxyvinyl)-3-phosphoshikimate <=> Chorismate + Orthophosphate (R01714, EC 4.2.3.5). Catalysed by chorismate synthase: aroC (KFZ58_09700).

## Glycolysis, core module involving three-carbon compounds (module M00002, complete in this genome)
1. Glycerone phosphate <=> D-Glyceraldehyde 3-phosphate. D-Glyceraldehyde 3-phosphate <=> Glycerone phosphate (R01015, EC 5.3.1.1). Catalysed by triosephosphate isomerase (TIM): tpiA (KFZ58_12770).
2. D-Glyceraldehyde 3-phosphate <=> 3-Phospho-D-glyceroyl phosphate. D-Glyceraldehyde 3-phosphate + Orthophosphate + NAD+ <=> 3-Phospho-D-glyceroyl phosphate + NADH + H+ (R01061, EC 1.2.1.12, 1.2.1.59). Catalysed by glyceraldehyde 3-phosphate dehydrogenase (phosphorylating): gap (KFZ58_12780); glyceraldehyde-3-phosphate dehydrogenase (NAD(P)+) (phosphorylating): KFZ58_11445. Alternatively: D-Glyceraldehyde 3-phosphate + Orthophosphate + NADP+ <=> 3-Phospho-D-glyceroyl phosphate + NADPH + H+ (R01063, EC 1.2.1.59). Catalysed by glyceraldehyde-3-phosphate dehydrogenase (NAD(P)+) (phosphorylating): KFZ58_11445.
3. 3-Phospho-D-glyceroyl phosphate <=> 3-Phospho-D-glycerate. ATP + 3-Phospho-D-glycerate <=> ADP + 3-Phospho-D-glyceroyl phosphate (R01512, EC 2.7.2.3). Catalysed by phosphoglycerate kinase: KFZ58_12775.
4. 3-Phospho-D-glycerate <=> 2-Phospho-D-glycerate. 2-Phospho-D-glycerate <=> 3-Phospho-D-glycerate (R01518, EC 5.4.2.11, 5.4.2.12). Catalysed by 2,3-bisphosphoglycerate-dependent phosphoglycerate mutase: KFZ58_09440; 2,3-bisphosphoglycerate-independent phosphoglycerate mutase: gpmI (KFZ58_12765).
5. 2-Phospho-D-glycerate <=> Phosphoenolpyruvate. 2-Phospho-D-glycerate <=> Phosphoenolpyruvate + H2O (R00658, EC 4.2.1.11). Catalysed by enolase 1/2/3: eno (KFZ58_12760).
6. Phosphoenolpyruvate => Pyruvate. ATP + Pyruvate <=> ADP + Phosphoenolpyruvate (R00200, EC 2.7.1.40). Catalysed by pyruvate kinase: pyk (KFZ58_11505), KFZ58_17020.

## Threonine biosynthesis, aspartate => homoserine => threonine (module M00018, complete in this genome)
1. L-Aspartate => 4-Phospho-L-aspartate. Reaction R00480 (dapG, KFZ58_10120), as in step 1 of module M00527.
2. 4-Phospho-L-aspartate => L-Aspartate 4-semialdehyde. Reaction R02291 (asd), as in step 2 of module M00527.
3. L-Aspartate 4-semialdehyde => L-Homoserine. L-Homoserine + NAD+ <=> L-Aspartate 4-semialdehyde + NADH + H+ (R01773, EC 1.1.1.3). Catalysed by homoserine dehydrogenase: KFZ58_02225. Alternatively: L-Homoserine + NADP+ <=> L-Aspartate 4-semialdehyde + NADPH + H+ (R01775, EC 1.1.1.3). Catalysed by homoserine dehydrogenase: KFZ58_02225.
4. L-Homoserine => O-Phospho-L-homoserine. ATP + L-Homoserine <=> ADP + O-Phospho-L-homoserine (R01771, EC 2.7.1.39). Catalysed by homoserine kinase: KFZ58_02215.
5. O-Phospho-L-homoserine => L-Threonine. O-Phospho-L-homoserine + H2O <=> L-Threonine + Orthophosphate (R01466, EC 4.2.3.1). Catalysed by threonine synthase: KFZ58_02220, KFZ58_15925.

## Cysteine biosynthesis, methionine => cysteine (module M00609, complete in this genome)
1. L-Methionine => S-Adenosyl-L-methionine. Orthophosphate + Diphosphate + S-Adenosyl-L-methionine <=> ATP + L-Methionine + H2O (R00177, EC 2.5.1.6). Catalysed by S-adenosylmethionine synthetase: metK (KFZ58_11920).
2. S-Adenosyl-L-methionine <=> S-Adenosyl-L-homocysteine (R10404, EC 2.1.1.-). Catalysed by putative AdoMet-dependent methyltransferase: KFZ58_06620.
3. S-Adenosyl-L-homocysteine => S-Ribosyl-L-homocysteine. S-Adenosyl-L-homocysteine + H2O <=> S-Ribosyl-L-homocysteine + Adenine (R00194, EC 3.2.2.9). Catalysed by adenosylhomocysteine nucleosidase: mtnN (KFZ58_10805).
4. S-Ribosyl-L-homocysteine => L-Homocysteine. S-Ribosyl-L-homocysteine <=> (S)-4,5-Dihydroxypentane-2,3-dione + L-Homocysteine (R01291, EC 4.4.1.21). Catalysed by S-ribosylhomocysteine lyase: KFZ58_06625.
5. L-Homocysteine => L-Cystathionine. O-Acetyl-L-serine + L-Homocysteine <=> L-Cystathionine + Acetate (R10305, EC 2.5.1.134). Catalysed by cystathionine beta-synthase (O-acetyl-L-serine): KFZ58_06630.
6. L-Cystathionine => L-Cysteine. L-Cystathionine + H2O <=> L-Cysteine + Ammonia + 2-Oxobutanoate (R01001, EC 4.4.1.1). Catalysed by cystathionine gamma-lyase / homocysteine desulfhydrase: KFZ58_06635.

## Ornithine biosynthesis, glutamate => ornithine (module M00028, complete in this genome)
1. L-Glutamate => N-Acetyl-L-glutamate. Acetyl-CoA + L-Glutamate <=> CoA + N-Acetyl-L-glutamate (R00259, EC 2.3.1.1). Catalysed by glutamate N-acetyltransferase / amino-acid N-acetyltransferase: argJ (KFZ58_06440).
2. N-Acetyl-L-glutamate => N-Acetyl-L-glutamate 5-phosphate. ATP + N-Acetyl-L-glutamate <=> ADP + N-Acetyl-L-glutamate 5-phosphate (R02649, EC 2.7.2.8). Catalysed by acetylglutamate kinase: argB (KFZ58_06445).
3. N-Acetyl-L-glutamate 5-phosphate => N-Acetyl-L-glutamate 5-semialdehyde. N-Acetyl-L-glutamate 5-semialdehyde + Orthophosphate + NADP+ <=> N-Acetyl-L-glutamate 5-phosphate + NADPH + H+ (R03443, EC 1.2.1.38). Catalysed by N-acetyl-gamma-glutamyl-phosphate reductase: argC (KFZ58_06435).
4. N-Acetyl-L-glutamate 5-semialdehyde => N-Acetylornithine. N-Acetylornithine + 2-Oxoglutarate <=> N-Acetyl-L-glutamate 5-semialdehyde + L-Glutamate (R02283, EC 2.6.1.11). Catalysed by acetylornithine/N-succinyldiaminopimelate aminotransferase: KFZ58_06450.
5. N-Acetylornithine => L-Ornithine. N-Acetylornithine + L-Glutamate <=> L-Ornithine + N-Acetyl-L-glutamate (R02282, EC 2.3.1.35). Catalysed by glutamate N-acetyltransferase / amino-acid N-acetyltransferase: argJ.

## Pentose phosphate pathway, non-oxidative phase, fructose-6P => ribose-5P (module M00007, complete in this genome)
1. D-Fructose 6-phosphate + D-Glyceraldehyde 3-phosphate <=> D-Erythrose 4-phosphate + D-Xylulose 5-phosphate (R01067, EC 2.2.1.1). Catalysed by transketolase: tkt (KFZ58_06000), tkt (KFZ58_09265).
2. D-Erythrose 4-phosphate + D-Fructose 6-phosphate <=> Sedoheptulose 7-phosphate + D-Glyceraldehyde 3-phosphate. Sedoheptulose 7-phosphate + D-Glyceraldehyde 3-phosphate <=> D-Erythrose 4-phosphate + D-Fructose 6-phosphate (R08575, EC 2.2.1.2). Catalysed by transaldolase: fsa (KFZ58_05995), fsa (KFZ58_16810).
3. Sedoheptulose 7-phosphate + D-Glyceraldehyde 3-phosphate <=> D-Ribose 5-phosphate + D-Xylulose 5-phosphate (R01641, EC 2.2.1.1). Catalysed by transketolase: tkt.
4. D-Xylulose 5-phosphate <=> D-Ribulose 5-phosphate. D-Ribulose 5-phosphate <=> D-Xylulose 5-phosphate (R01529, EC 5.1.3.1). Catalysed by ribulose-phosphate 3-epimerase: KFZ58_08615.
5. D-Ribulose 5-phosphate <=> D-Ribose 5-phosphate. D-Ribose 5-phosphate <=> D-Ribulose 5-phosphate (R01056, EC 5.3.1.6). Catalysed by ribose 5-phosphate isomerase A: rpiA (KFZ58_13705), rpiA (KFZ58_14360); ribose 5-phosphate isomerase B: rpiB (KFZ58_05985).

## Formaldehyde assimilation, ribulose monophosphate pathway (module M00345, complete in this genome)
1. D-Ribulose 5-phosphate + Formaldehyde <=> D-arabino-Hex-3-ulose 6-phosphate (R05338, EC 4.1.2.43). Catalysed by 3-hexulose-6-phosphate synthase: KFZ58_14350.
2. D-arabino-Hex-3-ulose 6-phosphate <=> D-Fructose 6-phosphate (R05339, EC 5.3.1.27). Catalysed by 6-phospho-3-hexuloisomerase: hxlB (KFZ58_14385).
3. D-Fructose 6-phosphate <=> D-Fructose 1,6-bisphosphate. ATP + D-Fructose 6-phosphate <=> ADP + D-Fructose 1,6-bisphosphate (R00756, EC 2.7.1.11). Catalysed by 6-phosphofructokinase 1: pfkA (KFZ58_11510).
4. D-Fructose 1,6-bisphosphate <=> D-Glyceraldehyde 3-phosphate. D-Fructose 1,6-bisphosphate <=> Glycerone phosphate + D-Glyceraldehyde 3-phosphate (R01068, EC 4.1.2.13). Catalysed by fructose-bisphosphate aldolase, class I: KFZ58_07255; fructose-bisphosphate aldolase, class II: KFZ58_05910.

## Citrate cycle, first carbon oxidation, oxaloacetate => 2-oxoglutarate (module M00010, complete in this genome)
1. Oxaloacetate + Acetyl-CoA => Citrate. Citrate + CoA <=> Acetyl-CoA + H2O + Oxaloacetate (R00351, EC 2.3.3.1, 2.3.3.5). Catalysed by citrate synthase: citZ (KFZ58_11490).
2. Citrate => Isocitrate. Citrate <=> cis-Aconitate + H2O (R01325, EC 4.2.1.3). Catalysed by aconitate hydratase: KFZ58_07870, acnA (KFZ58_09300). Then: Isocitrate <=> cis-Aconitate + H2O (R01900, EC 4.2.1.3). Catalysed by aconitate hydratase: KFZ58_07870, acnA. Alternatively: Citrate <=> Isocitrate (R01324, EC 4.2.1.3). Catalysed by aconitate hydratase: KFZ58_07870, acnA.
3. Isocitrate => 2-Oxoglutarate. Isocitrate + NADP+ <=> Oxalosuccinate + NADPH + H+ (R01899, EC 1.1.1.42). Catalysed by isocitrate dehydrogenase: icd (KFZ58_11485). Then: Oxalosuccinate <=> 2-Oxoglutarate + CO2 (R00268, EC 1.1.1.42). Catalysed by isocitrate dehydrogenase: icd. Alternatively: Isocitrate + NADP+ <=> 2-Oxoglutarate + CO2 + NADPH + H+ (R00267, EC 1.1.1.42). Catalysed by isocitrate dehydrogenase: icd.

## Proline biosynthesis, glutamate => proline (module M00015, complete in this genome)
1. L-Glutamate => L-Glutamyl 5-phosphate. ATP + L-Glutamate <=> ADP + L-Glutamyl 5-phosphate (R00239, EC 2.7.2.11). Catalysed by glutamate 5-kinase: KFZ58_05730.
2. L-Glutamyl 5-phosphate => L-Glutamate 5-semialdehyde. L-Glutamate 5-semialdehyde + Orthophosphate + NADP+ <=> L-Glutamyl 5-phosphate + NADPH + H+ (R03313, EC 1.2.1.41). Catalysed by glutamate-5-semialdehyde dehydrogenase: KFZ58_05735.
3. L-Glutamate 5-semialdehyde => (S)-1-Pyrroline-5-carboxylate. L-Glutamate 5-semialdehyde <=> (S)-1-Pyrroline-5-carboxylate + H2O (R03314). Non-enzymatic.
4. (S)-1-Pyrroline-5-carboxylate => L-Proline. L-Proline + NADP+ <=> (S)-1-Pyrroline-5-carboxylate + NADPH + H+ (R01251, EC 1.5.1.2). Catalysed by pyrroline-5-carboxylate reductase: proC (KFZ58_00085).

## Arginine biosynthesis, ornithine => arginine (module M00844, complete in this genome)
1. Carbamoyl phosphate + L-Ornithine => L-Citrulline. Carbamoyl phosphate + L-Ornithine <=> Orthophosphate + L-Citrulline (R01398, EC 2.1.3.3). Catalysed by ornithine carbamoyltransferase: argF (KFZ58_06465).
2. L-Citrulline + L-Aspartate => N-(L-Arginino)succinate. ATP + L-Citrulline + L-Aspartate <=> AMP + Diphosphate + N-(L-Arginino)succinate (R01954, EC 6.3.4.5). Catalysed by argininosuccinate synthase: KFZ58_06470.
3. N-(L-Arginino)succinate => L-Arginine + Fumarate. N-(L-Arginino)succinate <=> Fumarate + L-Arginine (R01086, EC 4.3.2.1). Catalysed by argininosuccinate lyase: argH (KFZ58_05820), argH (KFZ58_06475).

## Methionine biosynthesis, aspartate => homoserine => methionine (module M00017, partly present)
1. L-Aspartate => 4-Phospho-L-aspartate. Reaction R00480 (dapG, KFZ58_10120), as in step 1 of module M00527.
2. 4-Phospho-L-aspartate => L-Aspartate 4-semialdehyde. Reaction R02291 (asd), as in step 2 of module M00527.
3. L-Aspartate 4-semialdehyde => L-Homoserine. Reaction R01773 (KFZ58_02225), as in step 3 of module M00018. Alternatively: Reaction R01775 (KFZ58_02225), as in step 3 of module M00018.
4. L-Homoserine => O-Succinyl-L-homoserine. Succinyl-CoA + L-Homoserine <=> CoA + O-Succinyl-L-homoserine (R01777, EC 2.3.1.46). Catalysed by homoserine O-succinyltransferase/O-acetyltransferase: metA (KFZ58_18320).
5. O-Succinyl-L-homoserine => L-Cystathionine. O-Succinyl-L-homoserine + L-Cysteine <=> L-Cystathionine + Succinate (R03260, EC 2.5.1.48). Catalysed by cystathionine gamma-synthase: KFZ58_06200.
6. From the product of step 3: L-Homoserine => O-Phospho-L-homoserine. Reaction R01771 (KFZ58_02215), as in step 4 of module M00018.
7. O-Phospho-L-homoserine => L-Cystathionine. Reaction R13363. No gene is listed for this step.
8. L-Cystathionine => L-Homocysteine. L-Cystathionine + H2O <=> L-Homocysteine + Ammonia + Pyruvate (R01286, EC 4.4.1.13). Catalysed by cysteine-S-conjugate beta-lyase: metC (KFZ58_07570); cysteine-S-conjugate beta-lyase: KFZ58_12065.
9. L-Homocysteine => L-Methionine. Reaction R00946 or R04405. No gene is listed for this step.

## Tryptophan biosynthesis, chorismate => tryptophan (module M00023, partly present)
1. Chorismate => Anthranilate. Chorismate + Ammonia <=> Anthranilate + Pyruvate + H2O (R00985, EC 4.1.3.27). Catalysed by anthranilate synthase component I: trpE (KFZ58_02770); anthranilate synthase component II: KFZ58_02765. Alternatively: Chorismate + L-Glutamine <=> Anthranilate + Pyruvate + L-Glutamate (R00986, EC 4.1.3.27). Catalysed by anthranilate synthase component I: trpE; anthranilate synthase component II: KFZ58_02765.
2. Anthranilate => N-(5-Phospho-D-ribosyl)anthranilate. N-(5-Phospho-D-ribosyl)anthranilate + Diphosphate <=> Anthranilate + 5-Phospho-alpha-D-ribose 1-diphosphate (R01073, EC 2.4.2.18). Catalysed by anthranilate phosphoribosyltransferase: trpD (KFZ58_02760).
3. N-(5-Phospho-D-ribosyl)anthranilate => 1-(2-Carboxyphenylamino)-1-deoxy-D-ribulose 5-phosphate. Reaction R03509. No gene is listed for this step.
4. 1-(2-Carboxyphenylamino)-1-deoxy-D-ribulose 5-phosphate => Indoleglycerol phosphate. 1-(2-Carboxyphenylamino)-1-deoxy-D-ribulose 5-phosphate <=> Indoleglycerol phosphate + CO2 + H2O (R03508, EC 4.1.1.48). Catalysed by indole-3-glycerol phosphate synthase: trpC (KFZ58_02755).
5. Indoleglycerol phosphate => L-Tryptophan. L-Serine + Indoleglycerol phosphate <=> L-Tryptophan + D-Glyceraldehyde 3-phosphate + H2O (R02722, EC 4.2.1.20). Catalysed by tryptophan synthase alpha chain: KFZ58_02740; tryptophan synthase beta chain: trpB (KFZ58_02745).

## Phenylalanine biosynthesis, chorismate => phenylpyruvate => phenylalanine (module M00024, partly present)
1. Chorismate <=> Prephenate (R01715, EC 5.4.99.5). Catalysed by chorismate mutase: aroH (KFZ58_09690); 3-deoxy-7-phosphoheptulonate synthase / chorismate mutase: KFZ58_11760.
2. Prephenate => Phenylpyruvate. Prephenate <=> Phenylpyruvate + H2O + CO2 (R01373, EC 4.2.1.51). Catalysed by prephenate dehydratase: pheA (KFZ58_11035).
3. Phenylpyruvate => L-Phenylalanine. L-Phenylalanine + 2-Oxoglutarate <=> Phenylpyruvate + L-Glutamate (R00694, EC 2.6.1.1, 2.6.1.9). Catalysed by aspartate aminotransferase: KFZ58_09585; histidinol-phosphate aminotransferase: KFZ58_02960, hisC.

## Tyrosine biosynthesis, chorismate => HPP => tyrosine (module M00025, partly present)
1. Chorismate => Prephenate. Reaction R01715 (aroH, KFZ58_11760), as in step 1 of module M00024.
2. Prephenate => 3-(4-Hydroxyphenyl)pyruvate. Prephenate + NAD+ <=> 3-(4-Hydroxyphenyl)pyruvate + CO2 + NADH + H+ (R01728, EC 1.3.1.12). Catalysed by prephenate dehydrogenase: KFZ58_09680.
3. 3-(4-Hydroxyphenyl)pyruvate => L-Tyrosine. L-Tyrosine + 2-Oxoglutarate <=> 3-(4-Hydroxyphenyl)pyruvate + L-Glutamate (R00734, EC 2.6.1.1, 2.6.1.9). Catalysed by aspartate aminotransferase: KFZ58_09585; histidinol-phosphate aminotransferase: KFZ58_02960, hisC.

## Isoleucine biosynthesis, pyruvate => 2-oxobutanoate (module M00535, partly present)
1. Pyruvate => (R)-2-Methylmalate. Reaction R07399. No gene is listed for this step.
2. (R)-2-Methylmalate => 2-Methylmaleate. (R)-2-Methylmalate <=> 2-Methylmaleate + H2O (R03896, EC 4.2.1.35). Catalysed by 3-isopropylmalate/(R)-2-methylmalate dehydratase large subunit: leuC (KFZ58_13610); 3-isopropylmalate/(R)-2-methylmalate dehydratase small subunit: leuD (KFZ58_13605), leuD (KFZ58_15155).
3. 2-Methylmaleate => D-erythro-3-Methylmalate. 2-Methylmaleate + H2O <=> D-erythro-3-Methylmalate (R03898, EC 4.2.1.35). Catalysed by 3-isopropylmalate/(R)-2-methylmalate dehydratase large subunit: leuC; 3-isopropylmalate/(R)-2-methylmalate dehydratase small subunit: leuD.
4. D-erythro-3-Methylmalate => 2-Oxobutanoate. 2-Oxobutanoate + CO2 + NADH + H+ <=> D-erythro-3-Methylmalate + NAD+ (R00994, EC 1.1.1.85). Catalysed by 3-isopropylmalate dehydrogenase: leuB (KFZ58_13615).

## Serine biosynthesis, glycerate-3P => serine (module M00020, partly present)
1. 3-Phospho-D-glycerate <=> 3-Phosphonooxypyruvate. 3-Phospho-D-glycerate + NAD+ <=> 3-Phosphonooxypyruvate + NADH + H+ (R01513, EC 1.1.1.95). Catalysed by D-3-phosphoglycerate dehydrogenase / 2-oxoglutarate reductase: KFZ58_18540.
2. 3-Phosphonooxypyruvate <=> O-Phospho-L-serine. Reaction R04173. No gene is listed for this step.
3. O-Phospho-L-serine => L-Serine. O-Phospho-L-serine + H2O <=> L-Serine + Orthophosphate (R00582, EC 3.1.3.3). Catalysed by phosphoserine phosphatase: KFZ58_05720.

## Further reactions
- N-Succinyl-2-L-amino-6-oxoheptanedioate => N-Succinyl-LL-2,6-diaminoheptanedioate. N-Succinyl-LL-2,6-diaminoheptanedioate + 2-Oxoglutarate <=> N-Succinyl-2-L-amino-6-oxoheptanedioate + L-Glutamate (R04475, EC 2.6.1.17). Catalysed by acetylornithine/N-succinyldiaminopimelate aminotransferase: KFZ58_06450.
- L-2-Amino-6-oxoheptanedioate => meso-2,6-Diaminoheptanedioate. meso-2,6-Diaminoheptanedioate + NADP+ + H2O <=> L-2-Amino-6-oxoheptanedioate + Ammonia + NADPH + H+ (R02755, EC 1.4.1.16). Catalysed by diaminopimelate dehydrogenase: KFZ58_02870.
- L-Threonine => 2-Oxobutanoate. L-Threonine <=> 2-Oxobutanoate + Ammonia (R00996, EC 4.3.1.19). Catalysed by threonine dehydratase: KFZ58_06250, KFZ58_07290, ilvA (KFZ58_13600).
- L-Arginine => L-Ornithine + Urea. L-Arginine + H2O <=> L-Ornithine + Urea (R00551, EC 3.5.3.1). Catalysed by arginase: rocF (KFZ58_01210), KFZ58_07770.
- L-Arogenate => L-Phenylalanine. L-Arogenate <=> L-Phenylalanine + H2O + CO2 (R00691, EC 4.2.1.51). Catalysed by prephenate dehydratase: pheA.
- O-Acetyl-L-serine + Hydrogen sulfide => L-Cysteine. O-Acetyl-L-serine + Hydrogen sulfide <=> L-Cysteine + Acetate (R00897, EC 2.5.1.47). Catalysed by cysteine synthase: cysK (KFZ58_00555), cysK (KFZ58_09425).
- D-Ribose 5-phosphate => 5-Phospho-alpha-D-ribose 1-diphosphate. ATP + D-Ribose 5-phosphate <=> AMP + 5-Phospho-alpha-D-ribose 1-diphosphate (R01049, EC 2.7.6.1). Catalysed by ribose-phosphate pyrophosphokinase: KFZ58_00410.
- Pyruvate => Oxaloacetate. ATP + Pyruvate + HCO3- <=> ADP + Orthophosphate + Oxaloacetate (R00344, EC 6.4.1.1). Catalysed by pyruvate carboxylase: pyc (KFZ58_08205).
- 3-Methyl-2-oxobutanoic acid => alpha-Isopropylmalate. alpha-Isopropylmalate + CoA <=> Acetyl-CoA + 3-Methyl-2-oxobutanoic acid + H2O (R01213, EC 2.3.3.13). Catalysed by 2-isopropylmalate synthase: KFZ58_13620.
- alpha-Isopropylmalate => (2R,3S)-3-Isopropylmalate. (2R,3S)-3-Isopropylmalate <=> alpha-Isopropylmalate (R10170, EC 4.2.1.33). Catalysed by 3-isopropylmalate/(R)-2-methylmalate dehydratase large subunit: leuC; 3-isopropylmalate/(R)-2-methylmalate dehydratase small subunit: leuD.
- (2R,3S)-3-Isopropylmalate => 4-Methyl-2-oxopentanoate. (2R,3S)-3-Isopropylmalate + NAD+ <=> 4-Methyl-2-oxopentanoate + CO2 + NADH + H+ (R10052, EC 1.1.1.85). Catalysed by 3-isopropylmalate dehydrogenase: leuB.
- L-Aspartate <=> Oxaloacetate. L-Aspartate + 2-Oxoglutarate <=> Oxaloacetate + L-Glutamate (R00355, EC 2.6.1.1). Catalysed by aspartate aminotransferase: KFZ58_09585.
- L-Aspartate => L-Asparagine. ATP + L-Aspartate + L-Glutamine + H2O <=> AMP + Diphosphate + L-Asparagine + L-Glutamate (R00578, EC 6.3.5.4). Catalysed by asparagine synthase (glutamine-hydrolysing): asnB (KFZ58_05590), asnB (KFZ58_07660).
- L-Glutamate => L-Glutamine. ATP + L-Glutamate + Ammonia <=> ADP + Orthophosphate + L-Glutamine (R00253, EC 6.3.1.2). Catalysed by glutamine synthetase: glnA (KFZ58_09245).
- L-Glutamine => L-Glutamate. 2 L-Glutamate + NADP+ <=> L-Glutamine + 2-Oxoglutarate + NADPH + H+ (R00114, EC 1.4.1.13). Catalysed by glutamate synthase (NADPH) large chain: gltB (KFZ58_02950); glutamate synthase (NADPH) small chain: KFZ58_02955.
- Glycine <=> L-Serine. 5,10-Methylenetetrahydrofolate + Glycine + H2O <=> Tetrahydrofolate + L-Serine (R00945, EC 2.1.2.1). Catalysed by glycine hydroxymethyltransferase: KFZ58_16730.
- L-Serine => Pyruvate. L-Serine <=> Pyruvate + Ammonia (R00220, EC 4.3.1.19). Catalysed by threonine dehydratase: KFZ58_06250, KFZ58_07290, ilvA.
- (S)-1-Pyrroline-5-carboxylate => L-Proline. L-Proline + NAD+ <=> (S)-1-Pyrroline-5-carboxylate + NADH + H+ (R01248, EC 1.5.1.2). Catalysed by pyrroline-5-carboxylate reductase: proC.
- O-Phospho-L-serine => L-Cysteine. O-Phospho-L-serine + Hydrogen sulfide <=> L-Cysteine + Orthophosphate (R07274, EC 2.5.1.47). Catalysed by cysteine synthase: cysK.
- L-Histidinol => L-Histidine. L-Histidinol + 2 NAD+ + H2O <=> L-Histidine + 2 NADH + 2 H+ (R01158, EC 1.1.1.23). Catalysed by histidinol dehydrogenase: hisD.
- L-Leucine <=> 4-Methyl-2-oxopentanoate. L-Leucine + 2-Oxoglutarate <=> 4-Methyl-2-oxopentanoate + L-Glutamate (R01090, EC 2.6.1.42). Catalysed by branched-chain amino acid aminotransferase: KFZ58_13655.

## Modules complete in this genome
- Lysine biosynthesis, DAP dehydrogenase pathway, aspartate => lysine (M00526)
- Lysine biosynthesis, DAP aminotransferase pathway, aspartate => lysine (M00527)
- Valine/isoleucine biosynthesis, pyruvate => valine / 2-oxobutanoate => isoleucine (M00019)
- Shikimate pathway, phosphoenolpyruvate + erythrose-4P => chorismate (M00022)
- Histidine biosynthesis, PRPP => histidine (M00026)
- Ornithine biosynthesis, glutamate => ornithine (M00028)
- Formaldehyde assimilation, ribulose monophosphate pathway (M00345)
- Citrate cycle, first carbon oxidation, oxaloacetate => 2-oxoglutarate (M00010)
- Glycolysis, core module involving three-carbon compounds (M00002)
- PRPP biosynthesis, ribose-5P => PRPP (M00005)
- Pentose phosphate pathway, non-oxidative phase, fructose-6P => ribose-5P (M00007)
- Proline biosynthesis, glutamate => proline (M00015)
- Threonine biosynthesis, aspartate => homoserine => threonine (M00018)
- Isoleucine biosynthesis, threonine => 2-oxobutanoate => isoleucine (M00570)
- Pentose phosphate pathway, archaea, fructose-6P => ribose-5P (M00580)
- Leucine biosynthesis, 2-oxoisovalerate => 2-oxoisocaproate (M00432)
- Cysteine biosynthesis, methionine => cysteine (M00609)
- Arginine biosynthesis, ornithine => arginine (M00844)
